Unassigned in Salmonella enterica subsp. enterica serovar Typhimurium str. LT2
Subsystem of salmonella (danielhyduke/cobrapy), a genome-scale metabolic model of Salmonella enterica subsp. enterica serovar Typhimurium str. LT2. It holds 19 reactions and 28 genes.

1. aconitate isomerase spontaneous (ACONIs), EC 5.3.3.7
   trans-Aconitate ⇌ cis-Aconitate  (cytoplasm)
   Genes: none (spontaneous)

2. ATP maintenance requirement (ATPM), EC 3.6.1.15, 3.6.1.3, 3.6.1.5
   ATP + H2O → H + Phosphate + ADP  (cytoplasm)

3. Cyanide sulfurtransferase (CYANST), EC 2.8.1.1
   Thiosulfate + Hydrogen-cyanide → Sulfite + Thiocyanate + H  (cytoplasm)
   Genes: glpE

4. DsbA protein reoxidation reaction aerobic (DSBAO1)
   periplasmic-protein-disulfide-isomerase-I-reduced [periplasm] + Ubiquinone-8 [cytoplasm] → Ubiquinol-8 [cytoplasm] + periplasmic-protein-disulfide-isomerase-I-oxidized [periplasm]
   Genes: dsbA and dsbB

5. DsbA protein reoxidation reaction anaerobic (DSBAO2)
   Menaquinone-8 [cytoplasm] + periplasmic-protein-disulfide-isomerase-I-reduced [periplasm] → periplasmic-protein-disulfide-isomerase-I-oxidized [periplasm] + Menaquinol-8 [cytoplasm]
   Genes: dsbA and dsbB

6. DsbCglutathione thiotransferase (DSBCGT)
   2 Reduced-glutathione + protein-disulfide-isomerase-II-oxidized → protein-disulfide-isomerase-II-reduced + Oxidized-glutathione  (periplasm)
   Genes: dsbC

7. DsbD reductase (DSBDR)
   Reduced-thioredoxin + fused-thioldisulfide-interchange-protein-oxidized → fused-thioldisulfide-interchange-protein-reduced + Oxidized-thioredoxin  (cytoplasm)
   Genes: (dsbD and trxA) or (dsbD and trxC)

8. DsbGglutathione thiotransferase (DSBGGT)
   periplasmic-disulfide-isomerasethiol-disulphide-oxidase-oxidized + 2 Reduced-glutathione → Oxidized-glutathione + periplasmic-disulfide-isomerasethiol-disulphide-oxidase-reduced  (periplasm)
   Genes: dsbG

9. flavodoxin reductase NADPH (FLDR), EC 1.19.1.1, 1.19.1.
   flavodoxin-oxidized + Nicotinamide-adenine-dinucleotide-phosphate--reduced + H → flavodoxin-reduced + Nicotinamide-adenine-dinucleotide-phosphate  (cytoplasm)
   Genes: (fldA and fpr) or (fldB and fpr)

10. glutaredoxin reductase (GRXR), EC 1.8.4.2
   glutaredoxin-oxidized + 2 Reduced-glutathione → glutaredoxin-reduced + Oxidized-glutathione  (cytoplasm)
   Genes: grxC or grxA or ydhD or grxB

11. HCO3 equilibration reaction (HCO3E), EC 4.2.1.1
   CO2 + H2O ⇌ Bicarbonate + H  (cytoplasm)
   Genes: yadF

12. oxamate transcarbamoylase (OXAMTC), EC 2.1.3.5
   Phosphate + Oxalureate → Carbamoyl-phosphate + Oxamate  (cytoplasm)

13. Carbamate kinase (CBMKr), EC 2.7.2.2
   ATP + CO2 + Ammonium ⇌ Carbamoyl-phosphate + 2 H + ADP  (cytoplasm)
   Genes: arcC or STM4466

14. Selenophosphate synthase (SELNPS), EC 2.7.9.3
   ATP + Selenide + H2O → Selenophosphate + AMP + Phosphate  (cytoplasm)
   Genes: selD

15. superoxide dismutase (SPODM), EC 1.15.1.1
   2 H + 2 Superoxide-anion → Hydrogen-peroxide + O2  (cytoplasm)
   Genes: sodA or sodB Closed in the default model.

16. hydrogen peroxide reductase thioredoxin (THIORDXi), EC 1.11.1.15, 1.11.1.16
   Hydrogen-peroxide + Reduced-thioredoxin → 2 H2O + Oxidized-thioredoxin  (cytoplasm)
   Genes: ((ahpF and ahpC) or (ahpF and STM0402)) and (trxC or trxA)

17. catalase (CAT), EC 1.11.1.21, 1.11.1.6
   2 Hydrogen-peroxide → O2 + 2 H2O  (cytoplasm)
   Genes: katE or katG or STM1731 Closed in the default model.

18. superoxide dismutase (SPODMpp), EC 1.15.1.1
   2 Superoxide-anion + 2 H → Hydrogen-peroxide + O2  (periplasm)
   Genes: sodC or sodC Closed in the default model.

19. uricase (URIC), EC 1.7.3.3
   2 H2O + Urate + O2 → Allantoin + Hydrogen-peroxide + CO2  (cytoplasm)